Phosphatidylethanolamine Biosynthesis PE(22:2(13Z,16Z)/22:6(4Z,7Z,10Z,13Z,16Z,19Z)) (SMP0087891, PW088910)

Organism: Rattus norvegicus
Category: Metabolite Pathway / Metabolic
Propagated by homology from PW016591

Summary
Phosphatidylethanolamines (PE) are a class of phospholipids that incorporate a phosphoric acid headgroup into a diacylglycerol backbone. They are the second most abundant phospholipid in eukaryotic cell membranes, and contrary to phosphatidylcholine, it is concentrated with phosphatidylserine in the cell membrane's inner leaflet. In the visualization, all enzymes that are dark green in colour are membrane-localized. The first pathway synthesizes phosphatidylethanolamine from ethanolamine via the Kennedy pathway. First, the cytosol-localized enzyme choline/ethanolamine kinase catalyzes the conversion of choline into phosphocholine. Second, choline-phosphate cytidylyltransferase, localized to the endoplasmic reticulum membrane, catalyzes the conversion of phosphocholine to CDP-choline. Last, choline/ethanolaminephosphotransferase catalyzes phosphatidylcholine biosynthesis from CDP-choline. It requires either magnesium or manganese ions as cofactors. Phosphatidylethanolamine is also synthesized from phosphatidylserine at the mitochondrial inner membrane by phosphatidylserine decarboxylase. Phosphatidylserine, itself, is synthesized using a base-exchange reaction with phosphatidylcholine. This reaction is catalyzed by phosphatidylserine synthase which is located in the endoplasmic reticulum membrane.

Proteins
Phosphatidylserine decarboxylase proenzyme, mitochondrial (Pisd, D3ZAW2); Phosphatidylserine synthase 1 (Ptdss1, Q5PQL5); Ethanolamine-phosphate cytidylyltransferase (Pcyt2, O88637); Choline kinase alpha (Chka, Q01134); Cholinephosphotransferase 1 (Chpt1, Q66H21)

Metabolites
Adenosine diphosphate; Adenosine triphosphate; CDP-Ethanolamine; Carbon dioxide; Choline; Cytidine monophosphate; Cytidine triphosphate; DG(22:2(13Z,16Z)/22:6(4Z,7Z,10Z,13Z,16Z,19Z)/0:0); Ethanolamine; Hydrogen Ion; L-Serine; O-Phosphoethanolamine; PC(22:2(13Z,16Z)/22:6(4Z,7Z,10Z,13Z,16Z,19Z)); PE(22:2(13Z,16Z)/22:6(4Z,7Z,10Z,13Z,16Z,19Z)); PS(22:2(13Z,16Z)/22:6(4Z,7Z,10Z,13Z,16Z,19Z)); Pyrophosphate

Steps
1. PC(22:2(13Z,16Z)/22:6(4Z,7Z,10Z,13Z,16Z,19Z)) + L-Serine => Choline + PS(22:2(13Z,16Z)/22:6(4Z,7Z,10Z,13Z,16Z,19Z)); enzyme: Phosphatidylserine synthase 1 (Ptdss1); EC 2.7.8.-
2. Transport: PS(22:2(13Z,16Z)/22:6(4Z,7Z,10Z,13Z,16Z,19Z)) [Endoplasmic Reticulum Membrane] => PS(22:2(13Z,16Z)/22:6(4Z,7Z,10Z,13Z,16Z,19Z)) [Mitochondrial Inner Membrane]
3. PS(22:2(13Z,16Z)/22:6(4Z,7Z,10Z,13Z,16Z,19Z)) => PE(22:2(13Z,16Z)/22:6(4Z,7Z,10Z,13Z,16Z,19Z)) + Carbon dioxide; enzyme: Phosphatidylserine decarboxylase proenzyme, mitochondrial (Pisd)
4. Transport: PE(22:2(13Z,16Z)/22:6(4Z,7Z,10Z,13Z,16Z,19Z)) [Endoplasmic Reticulum Membrane] => PE(22:2(13Z,16Z)/22:6(4Z,7Z,10Z,13Z,16Z,19Z)) [Mitochondrial Inner Membrane]
5. Ethanolamine + Adenosine triphosphate => Adenosine diphosphate + Hydrogen Ion + O-Phosphoethanolamine; enzyme: Choline/ethanolamine kinase (Chka); EC 2.7.1.82
6. Cytidine triphosphate + O-Phosphoethanolamine => CDP-Ethanolamine + Pyrophosphate; enzyme: Ethanolamine-phosphate cytidylyltransferase (Pcyt2); EC 2.7.7.14
7. CDP-Ethanolamine + DG(22:2(13Z,16Z)/22:6(4Z,7Z,10Z,13Z,16Z,19Z)/0:0) => Cytidine monophosphate + PE(22:2(13Z,16Z)/22:6(4Z,7Z,10Z,13Z,16Z,19Z)); enzyme: Cholinephosphotransferase 1 (Chpt1)

Linked pathways
Phosphatidylcholine Biosynthesis via PC(22:2(13Z,16Z)/22:6(4Z,7Z,10Z,13Z,16Z,19Z))

References
PMID 15057822, PMID 15632090, PMID 22673903, PMID 15489334, PMID 6862014, PMID 2618245